Membrane Lipid Metabolism in an organism or community that the file does not name
Subsystem of F3R11 (sirno/niche_expansion_data), a genome-scale metabolic model of an organism or community that the file does not name. It holds 48 reactions and 33 genes.
The model file names no subsystems; reactions are grouped by the subsystem or pathway that their identifiers have in BiGG, VMH, KEGG or MetaCyc, so a group may be only a fragment of its pathway.

- Butanoyl-CoA + FAD <=> Crotonoyl-CoA + FADH2 in the cytosol. Acyl-CoA dehydrogenase (butanoyl-CoA) (EC 1.3.99.3), encoded by SEED_fig_6666666_289137_peg_2027 or SEED_fig_6666666_289137_peg_2312 or SEED_fig_6666666_289137_peg_2356 or SEED_fig_6666666_289137_peg_2467 or SEED_fig_6666666_289137_peg_2473 or SEED_fig_6666666_289137_peg_2474 or SEED_fig_6666666_289137_peg_3026 or SEED_fig_6666666_289137_peg_997.
- (S)-3-Hydroxybutanoyl-CoA <=> Crotonoyl-CoA + H2O in the cytosol. 3-hydroxyacyl-CoA dehydratase (3-hydroxybutanoyl-CoA) (EC 4.2.1.55), encoded by SEED_fig_6666666_289137_peg_1082 or SEED_fig_6666666_289137_peg_2371 or SEED_fig_6666666_289137_peg_2469 or SEED_fig_6666666_289137_peg_3027.
- FAD + Hexanoyl-CoA (n-C6:0CoA) <=> FADH2 + Trans-Hex-2-enoyl-CoA in the cytosol. Acyl-CoA dehydrogenase (hexanoyl-CoA) (EC 1.3.99.3), encoded by SEED_fig_6666666_289137_peg_2027 or SEED_fig_6666666_289137_peg_2312 or SEED_fig_6666666_289137_peg_2356 or SEED_fig_6666666_289137_peg_2467 or SEED_fig_6666666_289137_peg_2473 or SEED_fig_6666666_289137_peg_2474 or SEED_fig_6666666_289137_peg_3026 or SEED_fig_6666666_289137_peg_997.
- (S)-3-Hydroxyhexanoyl-CoA <=> H2O + Trans-Hex-2-enoyl-CoA in the cytosol. 3-hydroxyacyl-CoA dehydratase (3-hydroxyhexanoyl-CoA) (EC 4.2.1.74), encoded by SEED_fig_6666666_289137_peg_1082 or SEED_fig_6666666_289137_peg_2371 or SEED_fig_6666666_289137_peg_3027.
- FAD + Octanoyl-CoA (n-C8:0CoA) <=> FADH2 + Trans-Oct-2-enoyl-CoA in the cytosol. Acyl-CoA dehydrogenase (octanoyl-CoA) (EC 1.3.99.3), encoded by SEED_fig_6666666_289137_peg_2027 or SEED_fig_6666666_289137_peg_2312 or SEED_fig_6666666_289137_peg_2356 or SEED_fig_6666666_289137_peg_2467 or SEED_fig_6666666_289137_peg_2473 or SEED_fig_6666666_289137_peg_2474 or SEED_fig_6666666_289137_peg_3026 or SEED_fig_6666666_289137_peg_997.
- (S)-3-Hydroxyoctanoyl-CoA <=> H2O + Trans-Oct-2-enoyl-CoA in the cytosol. 3-hydroxyacyl-CoA dehydratase (3-hydroxyoctanoyl-CoA) (EC 4.2.1.74), encoded by SEED_fig_6666666_289137_peg_1082 or SEED_fig_6666666_289137_peg_2371 or SEED_fig_6666666_289137_peg_3027.
- Dodecanoyl-CoA (n-C12:0CoA) + FAD => Trans-Dodec-2-enoyl-CoA + FADH2 in the cytosol. Acyl-CoA dehydrogenase (dodecanoyl-CoA) (EC 1.3.99.3), encoded by SEED_fig_6666666_289137_peg_2027 or SEED_fig_6666666_289137_peg_2312 or SEED_fig_6666666_289137_peg_2356 or SEED_fig_6666666_289137_peg_2467 or SEED_fig_6666666_289137_peg_2473 or SEED_fig_6666666_289137_peg_2474 or SEED_fig_6666666_289137_peg_3026 or SEED_fig_6666666_289137_peg_997.
- (S)-3-Hydroxydodecanoyl-CoA <=> Trans-Dodec-2-enoyl-CoA + H2O in the cytosol. 3-hydroxyacyl-CoA dehydratase (3-hydroxydodecanoyl-CoA) (EC 4.2.1.74), encoded by SEED_fig_6666666_289137_peg_1082 or SEED_fig_6666666_289137_peg_2371 or SEED_fig_6666666_289137_peg_3027.
- FAD + Tetradecanoyl-CoA (n-C14:0CoA) <=> FADH2 + Trans-Tetradec-2-enoyl-CoA in the cytosol. Acyl-CoA dehydrogenase (tetradecanoyl-CoA) (EC 1.3.99.3), encoded by SEED_fig_6666666_289137_peg_2027 or SEED_fig_6666666_289137_peg_2312 or SEED_fig_6666666_289137_peg_2356 or SEED_fig_6666666_289137_peg_2467 or SEED_fig_6666666_289137_peg_2473 or SEED_fig_6666666_289137_peg_2474 or SEED_fig_6666666_289137_peg_3026 or SEED_fig_6666666_289137_peg_997.
- Tetradecenoyl-CoA (n-C14:1CoA) <=> Trans-Tetradec-2-enoyl-CoA in the cytosol. 3-cis-2-trans-enoyl-CoA isomerase (EC 5.3.3.8), encoded by SEED_fig_6666666_289137_peg_1082 or SEED_fig_6666666_289137_peg_2371 or SEED_fig_6666666_289137_peg_2676 or SEED_fig_6666666_289137_peg_3027.
- (S)-3-Hydroxytetradecanoyl-CoA <=> H2O + Trans-Tetradec-2-enoyl-CoA in the cytosol. 3-hydroxyacyl-CoA dehydratase (3-hydroxytetradecanoyl-CoA) (EC 4.2.1.74), encoded by SEED_fig_6666666_289137_peg_1082 or SEED_fig_6666666_289137_peg_2371 or SEED_fig_6666666_289137_peg_3027.
- FAD + Stearoyl-CoA (n-C18:0CoA) <=> FADH2 + Trans-Octadec-2-enoyl-CoA in the cytosol. Acyl-CoA dehydrogenase (octadecanoyl-CoA), encoded by SEED_fig_6666666_289137_peg_2027 or SEED_fig_6666666_289137_peg_2312 or SEED_fig_6666666_289137_peg_2356 or SEED_fig_6666666_289137_peg_2467 or SEED_fig_6666666_289137_peg_2473 or SEED_fig_6666666_289137_peg_2474 or SEED_fig_6666666_289137_peg_3026 or SEED_fig_6666666_289137_peg_997.
- Octadecenoyl-CoA (n-C18:1CoA) <=> Trans-Octadec-2-enoyl-CoA in the cytosol. 3-cis-2-trans-enoyl-CoA isomerase (EC 5.3.3.8), encoded by SEED_fig_6666666_289137_peg_1082 or SEED_fig_6666666_289137_peg_2371 or SEED_fig_6666666_289137_peg_2676 or SEED_fig_6666666_289137_peg_3027.
- (S)-3-Hydroxyoctadecanoyl-CoA <=> H2O + Trans-Octadec-2-enoyl-CoA in the cytosol. 3-hydroxyacyl-CoA dehydratase (3-hydroxyoctadecanoyl-CoA) (EC 4.2.1.134), encoded by SEED_fig_6666666_289137_peg_1082 or SEED_fig_6666666_289137_peg_2371 or SEED_fig_6666666_289137_peg_3027.
- Hexadecenoyl-CoA (n-C16:1CoA) <=> Trans-Hexadec-2-enoyl-CoA in the cytosol. 3-cis-2-trans-enoyl-CoA isomerase (EC 5.3.3.8), encoded by SEED_fig_6666666_289137_peg_1082 or SEED_fig_6666666_289137_peg_2371 or SEED_fig_6666666_289137_peg_2676 or SEED_fig_6666666_289137_peg_3027.
- FAD + Palmitoyl-CoA (n-C16:0CoA) <=> FADH2 + Trans-Hexadec-2-enoyl-CoA in the cytosol. Acyl-CoA dehydrogenase (hexadecanoyl-CoA) (EC 1.3.99.3), encoded by SEED_fig_6666666_289137_peg_2027 or SEED_fig_6666666_289137_peg_2312 or SEED_fig_6666666_289137_peg_2356 or SEED_fig_6666666_289137_peg_2467 or SEED_fig_6666666_289137_peg_2473 or SEED_fig_6666666_289137_peg_2474 or SEED_fig_6666666_289137_peg_3026 or SEED_fig_6666666_289137_peg_997.
- (S)-3-Hydroxyhexadecanoyl-CoA <=> H2O + Trans-Hexadec-2-enoyl-CoA in the cytosol. 3-hydroxyacyl-CoA dehydratase (3-hydroxyhexadecanoyl-CoA) (EC 4.2.1.74), encoded by SEED_fig_6666666_289137_peg_1082 or SEED_fig_6666666_289137_peg_2371 or SEED_fig_6666666_289137_peg_3027.
- (S)-3-Hydroxydecanoyl-CoA <=> Trans-Dec-2-enoyl-CoA + H2O in the cytosol. 3-hydroxyacyl-CoA dehydratase (3-hydroxydecanoyl-CoA) (EC 4.2.1.74), encoded by SEED_fig_6666666_289137_peg_1082 or SEED_fig_6666666_289137_peg_2371 or SEED_fig_6666666_289137_peg_3027.
- Decanoyl-CoA (n-C10:0CoA) + FAD <=> Trans-Dec-2-enoyl-CoA + FADH2 in the cytosol. Acyl-CoA dehydrogenase (decanoyl-CoA) (EC 1.3.99.3), encoded by SEED_fig_6666666_289137_peg_2027 or SEED_fig_6666666_289137_peg_2312 or SEED_fig_6666666_289137_peg_2356 or SEED_fig_6666666_289137_peg_2467 or SEED_fig_6666666_289137_peg_2473 or SEED_fig_6666666_289137_peg_2474 or SEED_fig_6666666_289137_peg_3026 or SEED_fig_6666666_289137_peg_997.
- (S)-3-Hydroxybutanoyl-CoA + NAD+ => Acetoacetyl-CoA + H+ + NADH in the cytosol. 3-hydroxyacyl-CoA dehydrogenase (acetoacetyl-CoA) (EC 1.1.1.35), encoded by SEED_fig_6666666_289137_peg_2469 or SEED_fig_6666666_289137_peg_2676 or SEED_fig_6666666_289137_peg_572.
- 2 Acetyl-CoA <=> Acetoacetyl-CoA + CoA in the cytosol. Acetyl-CoA C-acetyltransferase (EC 2.3.1.9), encoded by SEED_fig_6666666_289137_peg_1462 or SEED_fig_6666666_289137_peg_2311 or SEED_fig_6666666_289137_peg_2388 or SEED_fig_6666666_289137_peg_2468 or SEED_fig_6666666_289137_peg_2498 or SEED_fig_6666666_289137_peg_573 or SEED_fig_6666666_289137_peg_787.
- Acetoacetyl-CoA + CoA => 2 Acetyl-CoA in the cytosol. 3-ketoacyl-CoA thiolase (EC 2.3.1.9), encoded by SEED_fig_6666666_289137_peg_2311 or SEED_fig_6666666_289137_peg_570.
- Acetyl-CoA + Butanoyl-CoA <=> 3-Oxohexanoyl-CoA + CoA in the cytosol. Acetyl-CoA C-acyltransferase (butanoyl-CoA) (r) (EC 2.3.1.9), encoded by SEED_fig_6666666_289137_peg_2311 or SEED_fig_6666666_289137_peg_573 or SEED_fig_6666666_289137_peg_787.
- Acetyl-CoA + Hexanoyl-CoA (n-C6:0CoA) <=> 3-Oxooctanoyl-CoA + CoA in the cytosol. Acetyl-CoA C-acyltransferase (hexanoyl-CoA) (r) (EC 2.3.1.9), encoded by SEED_fig_6666666_289137_peg_2311 or SEED_fig_6666666_289137_peg_573 or SEED_fig_6666666_289137_peg_787.
- Acetyl-CoA + Octanoyl-CoA (n-C8:0CoA) <=> 3-Oxodecanoyl-CoA + CoA in the cytosol. Acetyl-CoA C-acyltransferase (octanoyl-CoA) (r) (EC 2.3.1.9), encoded by SEED_fig_6666666_289137_peg_2311 or SEED_fig_6666666_289137_peg_573 or SEED_fig_6666666_289137_peg_787.
- Acetyl-CoA + Dodecanoyl-CoA (n-C12:0CoA) <=> 3-Oxotetradecanoyl-CoA + CoA in the cytosol. Acetyl-CoA C-acyltransferase (dodecanoyl-CoA) (r) (EC 2.3.1.9), encoded by SEED_fig_6666666_289137_peg_2311 or SEED_fig_6666666_289137_peg_573 or SEED_fig_6666666_289137_peg_787.
- Acetyl-CoA + Tetradecanoyl-CoA (n-C14:0CoA) <=> 3-Oxohexadecanoyl-CoA + CoA in the cytosol. Acetyl-CoA C-acyltransferase (tetradecanoyl-CoA) (r) (EC 2.3.1.9), encoded by SEED_fig_6666666_289137_peg_2311 or SEED_fig_6666666_289137_peg_573 or SEED_fig_6666666_289137_peg_787.
- 3-Oxooctadecanoyl-CoA + CoA <=> Acetyl-CoA + Palmitoyl-CoA (n-C16:0CoA) in the cytosol. Acetyl-CoA acyltransferase (hexadecanoyl-CoA), (r), encoded by SEED_fig_6666666_289137_peg_2311 or SEED_fig_6666666_289137_peg_573 or SEED_fig_6666666_289137_peg_787.
- Acetyl-CoA + ATP + Bicarbonate => ADP + H+ + Malonyl-CoA + Phosphate in the cytosol. Acetyl-CoA carboxylase (EC 6.4.1.2), encoded by SEED_fig_6666666_289137_peg_1638 or SEED_fig_6666666_289137_peg_1640 or SEED_fig_6666666_289137_peg_1737 or (SEED_fig_6666666_289137_peg_1736 and SEED_fig_6666666_289137_peg_1737).
- Acyl carrier protein + Malonyl-CoA <=> CoA + Malonyl-[acyl-carrier protein] in the cytosol. Malonyl-CoA-ACP transacylase (EC 2.3.1.86), encoded by SEED_fig_6666666_289137_peg_269 or (SEED_fig_6666666_289137_peg_267 and SEED_fig_6666666_289137_peg_269).
- Acetoacetyl-ACP + 14 H+ + 4 Malonyl-[acyl-carrier protein] + 10 NADPH => 4 Acyl carrier protein + 4 CO2 + Dodecanoyl-ACP (n-C12:0ACP) + 5 H2O + 10 NADP+ in the cytosol. Fatty acid biosynthesis (n-C12:0), encoded by (SEED_fig_6666666_289137_peg_2117 and SEED_fig_6666666_289137_peg_268) or (SEED_fig_6666666_289137_peg_266 and SEED_fig_6666666_289137_peg_268).
- Acyl carrier protein + Acetyl-CoA <=> Acetyl-ACP + CoA in the cytosol. Acetyl-CoA ACP transacylase (EC 2.3.1.86), encoded by SEED_fig_6666666_289137_peg_2117 or SEED_fig_6666666_289137_peg_267.
- Acetyl-ACP + H+ + Malonyl-[acyl-carrier protein] => Acyl carrier protein + Acetoacetyl-ACP + CO2 in the cytosol. Beta-ketoacyl-ACP synthase (EC 2.3.1.86), encoded by SEED_fig_6666666_289137_peg_2117 or SEED_fig_6666666_289137_peg_266.
- Acetoacetyl-ACP + 17 H+ + 5 Malonyl-[acyl-carrier protein] + 12 NADPH => 5 Acyl carrier protein + 5 CO2 + 6 H2O + Myristoyl-ACP (n-C14:0ACP) + 12 NADP+ in the cytosol. Fatty acid biosynthesis (n-C14:0), encoded by (SEED_fig_6666666_289137_peg_2117 and SEED_fig_6666666_289137_peg_268) or (SEED_fig_6666666_289137_peg_266 and SEED_fig_6666666_289137_peg_268).
- Acetoacetyl-ACP + 16 H+ + 5 Malonyl-[acyl-carrier protein] + 11 NADPH => 5 Acyl carrier protein + 5 CO2 + 6 H2O + 11 NADP+ + Cis-tetradec-7-enoyl-[acyl-carrier protein] (n-C14:1) in the cytosol. Fatty acid biosynthesis (n-C14:1), encoded by SEED_fig_6666666_289137_peg_2117 and SEED_fig_6666666_289137_peg_268.
- Acetoacetyl-ACP + 20 H+ + 6 Malonyl-[acyl-carrier protein] + 14 NADPH => 6 Acyl carrier protein + 6 CO2 + 7 H2O + 14 NADP+ + Palmitoyl-ACP (n-C16:0ACP) in the cytosol. Fatty acid biosynthesis (n-C16:0), encoded by (SEED_fig_6666666_289137_peg_2117 and SEED_fig_6666666_289137_peg_268) or (SEED_fig_6666666_289137_peg_266 and SEED_fig_6666666_289137_peg_268).
- Acetoacetyl-ACP + 19 H+ + 6 Malonyl-[acyl-carrier protein] + 13 NADPH => 6 Acyl carrier protein + 6 CO2 + 7 H2O + Cis-hexadec-9-enoyl-[acyl-carrier protein] (n-C16:1) + 13 NADP+ in the cytosol. Fatty acid biosynthesis (n-C16:1), encoded by SEED_fig_6666666_289137_peg_2117 and SEED_fig_6666666_289137_peg_268.
- Acetoacetyl-ACP + 22 H+ + 7 Malonyl-[acyl-carrier protein] + 15 NADPH => 7 Acyl carrier protein + 7 CO2 + 8 H2O + 15 NADP+ + Cis-octadec-11-enoyl-[acyl-carrier protein] (n-C18:1) in the cytosol. Fatty acid biosynthesis (n-C18:1), encoded by SEED_fig_6666666_289137_peg_2117 and SEED_fig_6666666_289137_peg_266 and SEED_fig_6666666_289137_peg_268.
- Dodecanoyl-ACP (n-C12:0ACP) + 2 H+ + Malonyl-[acyl-carrier protein] + NADPH => (R)-3-Hydroxytetradecanoyl-[acyl-carrier protein] + Acyl carrier protein + CO2 + NADP+ in the cytosol. 3-hydroxy-myristoyl-ACP synthesis, encoded by SEED_fig_6666666_289137_peg_1220 or SEED_fig_6666666_289137_peg_1272 or (SEED_fig_6666666_289137_peg_2117 and SEED_fig_6666666_289137_peg_268) or (SEED_fig_6666666_289137_peg_266 and SEED_fig_6666666_289137_peg_268).
- H+ + Malonyl-[acyl-carrier protein] => Acetyl-ACP + CO2 in the cytosol. Malonyl-ACP decarboxylase (EC 4.1.1.87), encoded by SEED_fig_6666666_289137_peg_2117.
- (S)-3-Hydroxyhexanoyl-CoA + NAD+ => 3-Oxohexanoyl-CoA + H+ + NADH in the cytosol. 3-hydroxyacyl-CoA dehydrogenase (3-oxohexanoyl-CoA) (EC 1.1.1.35), encoded by SEED_fig_6666666_289137_peg_2676 or SEED_fig_6666666_289137_peg_572.
- (S)-3-Hydroxyoctanoyl-CoA + NAD+ => 3-Oxooctanoyl-CoA + H+ + NADH in the cytosol. 3-hydroxyacyl-CoA dehydrogenase (3-oxooctanoyl-CoA) (EC 1.1.1.35), encoded by SEED_fig_6666666_289137_peg_2676 or SEED_fig_6666666_289137_peg_572.
- (S)-3-Hydroxydecanoyl-CoA + NAD+ => 3-Oxodecanoyl-CoA + H+ + NADH in the cytosol. 3-hydroxyacyl-CoA dehydrogenase (3-oxodecanoyl-CoA) (EC 1.1.1.35), encoded by SEED_fig_6666666_289137_peg_2676 or SEED_fig_6666666_289137_peg_572.
- (S)-3-Hydroxydodecanoyl-CoA + NAD+ => 3-Oxododecanoyl-CoA + H+ + NADH in the cytosol. 3-hydroxyacyl-CoA dehydrogenase (3-oxododecanoyl-CoA) (EC 1.1.1.35), encoded by SEED_fig_6666666_289137_peg_2676 or SEED_fig_6666666_289137_peg_572.
- 3-Oxododecanoyl-CoA + CoA => Acetyl-CoA + Decanoyl-CoA (n-C10:0CoA) in the cytosol. Acetyl-CoA C-acyltransferase (decanoyl-CoA) (r) (EC 2.3.1.9), encoded by SEED_fig_6666666_289137_peg_2311 or SEED_fig_6666666_289137_peg_573 or SEED_fig_6666666_289137_peg_787.
- (S)-3-Hydroxytetradecanoyl-CoA + NAD+ => 3-Oxotetradecanoyl-CoA + H+ + NADH in the cytosol. 3-hydroxyacyl-CoA dehydrogenase (3-oxotetradecanoyl-CoA) (EC 1.1.1.35), encoded by SEED_fig_6666666_289137_peg_2676 or SEED_fig_6666666_289137_peg_572.
- (S)-3-Hydroxyhexadecanoyl-CoA + NAD+ => 3-Oxohexadecanoyl-CoA + H+ + NADH in the cytosol. 3-hydroxyacyl-CoA dehydrogenase (3-oxohexadecanoyl-CoA) (EC 1.1.1.35), encoded by SEED_fig_6666666_289137_peg_2676 or SEED_fig_6666666_289137_peg_572.
- (S)-3-Hydroxyoctadecanoyl-CoA + NAD+ => 3-Oxooctadecanoyl-CoA + H+ + NADH in the cytosol. 3-hydroxyacyl-CoA dehydrogenase (3-oxooctadecanoyl-CoA) (EC 1.1.1.35), encoded by SEED_fig_6666666_289137_peg_2676.